A KEGG organism pathway
Organism: Nocardia farcinica IFM 10152 (Prokaryotes > Bacteria > Actinomycetota > Nocardia) (part 3 of 3)
Genes are placed on KEGG's reference pathway by orthology. The organism may not use every step.

[Further reactions]
  3-Hydroxy-9,10-secoandrosta-1,3,5(10)-triene-9,17-dione <=> 3,4-Dihydroxy-9,10-secoandrosta-1,3,5(10)-triene-9,17-dione. 3-Hydroxy-9,10-secoandrosta-1,3,5(10)-triene-9,17-dione + Reduced FMN + Oxygen <=> 3,4-Dihydroxy-9,10-secoandrosta-1,3,5(10)-triene-9,17-dione + FMN + H2O (R09819, EC 1.14.14.12). Catalysed by 3-hydroxy-9,10-secoandrosta-1,3,5(10)-triene-9,17-dione monooxygenase: NFA_22470, NFA_33590, NFA_33730, NFA_4740.
  3,4-Dihydroxy-9,10-secoandrosta-1,3,5(10)-triene-9,17-dione <=> 3-Hydroxy-5,9,17-trioxo-4,5:9,10-disecoandrosta-1(10),2-dien-4-oate. 3,4-Dihydroxy-9,10-secoandrosta-1,3,5(10)-triene-9,17-dione + Oxygen <=> 3-Hydroxy-5,9,17-trioxo-4,5:9,10-disecoandrosta-1(10),2-dien-4-oate (R04597, EC 1.13.11.25). Catalysed by 3,4-dihydroxy-9,10-secoandrosta-1,3,5(10)-triene-9,17-dione 4,5-dioxygenase: NFA_40980, NFA_4720.
  Links 3-Hydroxy-5,9,17-trioxo-4,5:9,10-disecoandrosta-1(10),2-dien-4-oate and 3-[(3aS,4S,7aS)-7a-Methyl-1,5-dioxo-octahydro-1H-inden-4-yl]propanoate. 3-Hydroxy-5,9,17-trioxo-4,5:9,10-disecoandrosta-1(10),2-dien-4-oate + H2O <=> 3-[(3aS,4S,7aS)-7a-Methyl-1,5-dioxo-octahydro-1H-inden-4-yl]propanoate + (2Z,4Z)-2-Hydroxyhexa-2,4-dienoate (R09883, EC 3.7.1.17). Catalysed by 4,5:9,10-diseco-3-hydroxy-5,9,17-trioxoandrosta-1(10),2-diene-4-oate hydrolase: NFA_4730.
  3-[(3aS,4S,7aS)-7a-Methyl-1,5-dioxo-octahydro-1H-inden-4-yl]propanoate <=> 3-[(3aS,4S,7aS)-7a-Methyl-1,5-dioxo-octahydro-1H-inden-4-yl]propanoyl-CoA. ATP + 3-[(3aS,4S,7aS)-7a-Methyl-1,5-dioxo-octahydro-1H-inden-4-yl]propanoate + CoA <=> AMP + Diphosphate + 3-[(3aS,4S,7aS)-7a-Methyl-1,5-dioxo-octahydro-1H-inden-4-yl]propanoyl-CoA (R10769, EC 6.2.1.41). Catalysed by HIP---CoA ligase: NFA_4830.
  3-[(3aS,4S,7aS)-7a-Methyl-1,5-dioxo-octahydro-1H-inden-4-yl]propanoyl-CoA <=> 3-[(3aS,4S,5R,7aS)-5-Hydroxy-7a-methyl-1-oxooctahydro-1H-inden-4-yl]propanoyl-CoA (R13475, EC 1.1.-.-). Catalysed by hydroxylacyl dehydrogenase: NFA_4850.
  L-Rhamnose <=> L-Rhamnulose (R02437, EC 5.3.1.14). Catalysed by L-rhamnose isomerase / sugar isomerase: NFA_32930.
  L-Rhamnulose <=> L-Rhamnulose 1-phosphate. ATP + L-Rhamnulose <=> ADP + L-Rhamnulose 1-phosphate (R03014, EC 2.7.1.5). Catalysed by rhamnulokinase: NFA_32950.
  L-Rhamnonate <=> 2-Dehydro-3-deoxy-L-rhamnonate. L-Rhamnonate <=> 2-Dehydro-3-deoxy-L-rhamnonate + H2O (R03774, EC 4.2.1.90). Catalysed by L-rhamnonate dehydratase: PNF1_1170.
  (4R,7R)-4-Isopropenyl-7-methyl-2-oxo-oxepanone <=> (3R)-6-Hydroxy-3-isopropenyl-heptanoate. (4R,7R)-4-Isopropenyl-7-methyl-2-oxo-oxepanone + H2O <=> (3R)-6-Hydroxy-3-isopropenyl-heptanoate (R06390, EC 3.1.1.83). Catalysed by epsilon-lactone hydrolase: NFA_33220, NFA_47030.
  epsilon-Caprolactone <=> 6-Hydroxyhexanoic acid. epsilon-Caprolactone + H2O <=> 6-Hydroxyhexanoic acid (R03751, EC 3.1.1.83). Catalysed by epsilon-lactone hydrolase: NFA_33220, NFA_47030.
  4-Hydroxyphenylacetate <=> 3,4-Dihydroxyphenylacetate. 4-Hydroxyphenylacetate + Oxygen + NADH + H+ <=> 3,4-Dihydroxyphenylacetate + NAD+ + H2O (R02698, EC 1.14.14.9). Catalysed by 4-hydroxyphenylacetate 3-monooxygenase: NFA_20870, NFA_30560, NFA_43650; flavin reductase (NADH): NFA_28410.
  N-Succinyl-LL-2,6-diaminoheptanedioate <=> LL-2,6-Diaminoheptanedioate. N-Succinyl-LL-2,6-diaminoheptanedioate + H2O <=> Succinate + LL-2,6-Diaminoheptanedioate (R02734, EC 3.5.1.18). Catalysed by succinyl-diaminopimelate desuccinylase: dapE (NFA_47410).
  LL-2,6-Diaminoheptanedioate <=> meso-2,6-Diaminoheptanedioate (R02735, EC 5.1.1.7). Catalysed by diaminopimelate epimerase: dapF (NFA_38290).
  meso-2,6-Diaminoheptanedioate <=> L-Lysine. meso-2,6-Diaminoheptanedioate <=> L-Lysine + CO2 (R00451, EC 4.1.1.20). Catalysed by diaminopimelate decarboxylase: lysA (NFA_10480), NFA_25650, NFA_48630.
  D-Fructose <=> D-Fructose 1-phosphate. Protein N(pi)-phospho-L-histidine + D-Fructose <=> Protein histidine + D-Fructose 1-phosphate (R03232, EC 2.7.1.202). Catalysed by fructose PTS system EIIBC or EIIC component: fruA (NFA_28540).
  2-Carboxy-2,5-dihydro-5-oxofuran-2-acetate <=> 2-Oxo-2,3-dihydrofuran-5-acetate. 2-Carboxy-2,5-dihydro-5-oxofuran-2-acetate <=> 2-Oxo-2,3-dihydrofuran-5-acetate + CO2 (R03470, EC 4.1.1.44). Catalysed by 4-carboxymuconolactone decarboxylase: NFA_25800, NFA_46600.
  D-Allose 6-phosphate <=> D-Allulose 6-phosphate (R09030, EC 5.3.1.6). Catalysed by ribose 5-phosphate isomerase B: NFA_13270.
  3-Hydroxy-3-(4-methylpent-3-en-1-yl)glutaryl-CoA <=> 7-Methyl-3-oxo-6-octenoyl-CoA. 3-Hydroxy-3-(4-methylpent-3-en-1-yl)glutaryl-CoA <=> 7-Methyl-3-oxo-6-octenoyl-CoA + Acetate (R08090, EC 4.1.3.4). Catalysed by hydroxymethylglutaryl-CoA lyase: NFA_46700.
  7-Methyl-3-oxo-6-octenoyl-CoA <=> 5-Methylhex-4-enoyl-CoA + Acetyl-CoA. 7-Methyl-3-oxo-6-octenoyl-CoA + CoA <=> 5-Methylhex-4-enoyl-CoA + Acetyl-CoA (R08091, EC 2.3.1.16). Catalysed by acetyl-CoA acyltransferase: fadA2, fadA3, NFA_20950, fadA8, fadA9, fadA12.
  (2E)-5-Methylhexa-2,4-dienoyl-CoA <=> 3-Hydroxy-5-methylhex-4-enoyl-CoA. (2E)-5-Methylhexa-2,4-dienoyl-CoA + H2O <=> 3-Hydroxy-5-methylhex-4-enoyl-CoA (R08093, EC 4.2.1.17). Catalysed by enoyl-CoA hydratase: echA8, echA17, echA18; 3-hydroxyacyl-CoA dehydrogenase / enoyl-CoA hydratase / 3-hydroxybutyryl-CoA epimerase: fadB.
  3-Hydroxy-5-methylhex-4-enoyl-CoA <=> 5-Methyl-3-oxo-4-hexenoyl-CoA. 3-Hydroxy-5-methylhex-4-enoyl-CoA + NAD+ <=> 5-Methyl-3-oxo-4-hexenoyl-CoA + NADH + H+ (R08094, EC 1.1.1.35). Catalysed by 3-hydroxyacyl-CoA dehydrogenase / enoyl-CoA hydratase / 3-hydroxybutyryl-CoA epimerase: fadB.
  5-Methyl-3-oxo-4-hexenoyl-CoA <=> 3-Methylcrotonyl-CoA. 5-Methyl-3-oxo-4-hexenoyl-CoA + CoA <=> 3-Methylcrotonyl-CoA + Acetyl-CoA (R08095, EC 2.3.1.16). Catalysed by acetyl-CoA acyltransferase: fadA2, fadA3, NFA_20950, fadA8, fadA9, fadA12.
  2-Chloromaleylacetate <=> 2-Maleylacetate. 2-Chloromaleylacetate + NADH <=> 2-Maleylacetate + NAD+ + Cl- (R05355, EC 1.3.1.32). Catalysed by maleylacetate reductase: NFA_43640.
  O-Phospho-L-serine <=> 3-Phosphonooxypyruvate. O-Phospho-L-serine + 2-Oxoglutarate <=> 3-Phosphonooxypyruvate + L-Glutamate (R04173, EC 2.6.1.52). Catalysed by phosphoserine aminotransferase: serC (NFA_6550).
  2,3,4,5-Tetrahydrodipicolinate <=> (2S,4S)-4-Hydroxy-2,3,4,5-tetrahydrodipicolinate. 2,3,4,5-Tetrahydrodipicolinate + NAD+ + H2O <=> (2S,4S)-4-Hydroxy-2,3,4,5-tetrahydrodipicolinate + NADH + H+ (R04198, EC 1.17.1.8). Catalysed by 4-hydroxy-tetrahydrodipicolinate reductase: NFA_11780, dapB (NFA_38810).
  2,3,4,5-Tetrahydrodipicolinate <=> (2S,4S)-4-Hydroxy-2,3,4,5-tetrahydrodipicolinate. 2,3,4,5-Tetrahydrodipicolinate + NADP+ + H2O <=> (2S,4S)-4-Hydroxy-2,3,4,5-tetrahydrodipicolinate + NADPH + H+ (R04199, EC 1.17.1.8). Catalysed by 4-hydroxy-tetrahydrodipicolinate reductase: NFA_11780, dapB.
  Protoanemonin <=> cis-Acetylacrylate. Protoanemonin + H2O <=> cis-Acetylacrylate (R05510, EC 3.1.1.45). Catalysed by carboxymethylenebutenolidase: NFA_2280, NFA_29410.
  2-Bromomaleylacetate <=> 2-Maleylacetate. 2-Bromomaleylacetate + NADH + H+ <=> 2-Maleylacetate + NAD+ + Bromide (R07781, EC 1.3.1.32). Catalysed by maleylacetate reductase: NFA_43640.
  2,3,4,5-Tetrahydrodipicolinate <=> N-Succinyl-2-L-amino-6-oxoheptanedioate. Succinyl-CoA + 2,3,4,5-Tetrahydrodipicolinate + H2O <=> CoA + N-Succinyl-2-L-amino-6-oxoheptanedioate (R04365, EC 2.3.1.117). Catalysed by 2,3,4,5-tetrahydropyridine-2,6-dicarboxylate N-succinyltransferase: NFA_47420.
  N-Succinyl-LL-2,6-diaminoheptanedioate <=> N-Succinyl-2-L-amino-6-oxoheptanedioate. N-Succinyl-LL-2,6-diaminoheptanedioate + 2-Oxoglutarate <=> N-Succinyl-2-L-amino-6-oxoheptanedioate + L-Glutamate (R04475, EC 2.6.1.17). Catalysed by acetylornithine/N-succinyldiaminopimelate aminotransferase: argD (NFA_19390); N-succinyldiaminopimelate aminotransferase: NFA_6260.
  cis-4-Carboxymethylenebut-2-en-4-olide <=> 2-Maleylacetate. cis-4-Carboxymethylenebut-2-en-4-olide + H2O <=> 2-Maleylacetate (R03893, EC 3.1.1.45). Catalysed by carboxymethylenebutenolidase: NFA_2280, NFA_29410.
  1,2-Dichloroethane <=> 2-Chloroethanol. 1,2-Dichloroethane + H2O <=> 2-Chloroethanol + Hydrochloric acid (R05284, EC 3.8.1.5). Catalysed by haloalkane dehalogenase: NFA_26230.
  Chloroacetaldehyde <=> Chloroacetic acid. Chloroacetaldehyde + NAD+ + H2O <=> Chloroacetic acid + NADH + H+ (R05286, EC 1.2.1.3). Catalysed by aldehyde dehydrogenase (NAD+): NFA_12040, NFA_12210, NFA_46630, NFA_54770.
  trans-1,3-Dichloropropene <=> trans-3-Chloro-2-propene-1-ol. trans-1,3-Dichloropropene + H2O <=> trans-3-Chloro-2-propene-1-ol + Hydrochloric acid (R05367, EC 3.8.1.5). Catalysed by haloalkane dehalogenase: NFA_26230.
  trans-3-Chloro-2-propene-1-ol <=> trans-3-Chloroallyl aldehyde. trans-3-Chloro-2-propene-1-ol + NAD+ <=> trans-3-Chloroallyl aldehyde + NADH + H+ (R05233, EC 1.1.1.1). Catalysed by alcohol dehydrogenase: NFA_35620; S-(hydroxymethyl)glutathione dehydrogenase / alcohol dehydrogenase: NFA_12770, NFA_16040; alcohol dehydrogenase, propanol-preferring: NFA_22650, NFA_28910, NFA_35090, NFA_45080.
  trans-3-Chloroallyl aldehyde <=> trans-3-Chloroacrylic acid. trans-3-Chloroallyl aldehyde + H2O <=> trans-3-Chloroacrylic acid + 2 H+ (R05237, EC 1.2.1.3). Catalysed by aldehyde dehydrogenase (NAD+): NFA_12040, NFA_12210, NFA_46630, NFA_54770.
  cis-1,3-Dichloropropene <=> cis-3-Chloro-2-propene-1-ol. cis-1,3-Dichloropropene + H2O <=> cis-3-Chloro-2-propene-1-ol + Hydrochloric acid (R05368, EC 3.8.1.5). Catalysed by haloalkane dehalogenase: NFA_26230.
  cis-3-Chloro-2-propene-1-ol <=> cis-3-Chloroallyl aldehyde. cis-3-Chloro-2-propene-1-ol + NAD+ <=> cis-3-Chloroallyl aldehyde + NADH + H+ (R05234, EC 1.1.1.1). Catalysed by alcohol dehydrogenase: NFA_35620; S-(hydroxymethyl)glutathione dehydrogenase / alcohol dehydrogenase: NFA_12770, NFA_16040; alcohol dehydrogenase, propanol-preferring: NFA_22650, NFA_28910, NFA_35090, NFA_45080.
  cis-3-Chloroallyl aldehyde <=> cis-3-Chloroacrylic acid. cis-3-Chloroallyl aldehyde + H2O <=> cis-3-Chloroacrylic acid + 2 H+ (R05238, EC 1.2.1.3). Catalysed by aldehyde dehydrogenase (NAD+): NFA_12040, NFA_12210, NFA_46630, NFA_54770.
  1,3,4,6-Tetrachloro-1,4-cyclohexadiene <=> 2,4,5-Trichloro-2,5-cyclohexadiene-1-ol. 1,3,4,6-Tetrachloro-1,4-cyclohexadiene + H2O <=> 2,4,5-Trichloro-2,5-cyclohexadiene-1-ol + Hydrochloric acid (R05369, EC 3.8.1.5). Catalysed by haloalkane dehalogenase: NFA_26230.
  2,4,5-Trichloro-2,5-cyclohexadiene-1-ol <=> 2,5-Dichloro-2,5-cyclohexadiene-1,4-diol. 2,4,5-Trichloro-2,5-cyclohexadiene-1-ol + H2O <=> 2,5-Dichloro-2,5-cyclohexadiene-1,4-diol + Hydrochloric acid (R05370, EC 3.8.1.5). Catalysed by haloalkane dehalogenase: NFA_26230.
  Benzoylacetyl-CoA <=> Benzoyl-CoA. Benzoylacetyl-CoA + CoA <=> Benzoyl-CoA + Acetyl-CoA (R05506, EC 2.3.1.16). Catalysed by acetyl-CoA acyltransferase: fadA2, fadA3, NFA_20950, fadA8, fadA9, fadA12.
  Phenylpropanoate <=> cis-3-(Carboxy-ethyl)-3,5-cyclo-hexadiene-1,2-diol. Phenylpropanoate + Oxygen + NADH + H+ <=> cis-3-(Carboxy-ethyl)-3,5-cyclo-hexadiene-1,2-diol + NAD+ (R06782, EC 1.14.12.19). Catalysed by 3-phenylpropionate/trans-cinnamate dioxygenase ferredoxin reductase component: NFA_12150, NFA_13240, NFA_33860.
  4-Chlorocatechol <=> 3-Chloro-cis,cis-muconate. 4-Chlorocatechol + Oxygen <=> 3-Chloro-cis,cis-muconate (R04258, EC 1.13.11.1). Catalysed by catechol 1,2-dioxygenase: NFA_35220.
  cis-2-Chloro-4-carboxymethylenebut-2-en-1,4-olide <=> 2-Chloromaleylacetate. cis-2-Chloro-4-carboxymethylenebut-2-en-1,4-olide + H2O <=> 2-Chloromaleylacetate (R05511, EC 3.1.1.45). Catalysed by carboxymethylenebutenolidase: NFA_2280, NFA_29410.
  trans-4-Carboxymethylenebut-2-en-4-olide <=> 2-Maleylacetate. trans-4-Carboxymethylenebut-2-en-4-olide + H2O <=> 2-Maleylacetate (R06838, EC 3.1.1.45). Catalysed by carboxymethylenebutenolidase: NFA_2280, NFA_29410.
  Urea-1-carboxylate <=> CO2. Urea-1-carboxylate + H2O <=> 2 CO2 + 2 Ammonia (R00005, EC 3.5.1.54). Catalysed by allophanate hydrolase: NFA_22180.
  (4S,7R)-4-Isopropenyl-7-methyl-2-oxo-oxepanone <=> (3S)-6-Hydroxy-3-isopropenyl-heptanoate. (4S,7R)-4-Isopropenyl-7-methyl-2-oxo-oxepanone + H2O <=> (3S)-6-Hydroxy-3-isopropenyl-heptanoate (R06392, EC 3.1.1.83). Catalysed by epsilon-lactone hydrolase: NFA_33220, NFA_47030.
  Limonene-1,2-epoxide <=> Limonene-1,2-diol. Limonene-1,2-epoxide + H2O <=> Limonene-1,2-diol (R05784, EC 3.3.2.8). Catalysed by limonene-1,2-epoxide hydrolase: NFA_41920, NFA_48080.
  2,5-Dichloro-carboxymethylenebut-2-en-4-olide <=> 2,5-Dichloro-4-oxohex-2-enedioate. 2,5-Dichloro-carboxymethylenebut-2-en-4-olide + H2O <=> 2,5-Dichloro-4-oxohex-2-enedioate (R06835, EC 3.1.1.45). Catalysed by carboxymethylenebutenolidase: NFA_2280, NFA_29410.
  2,5-Dichloro-4-oxohex-2-enedioate <=> 2-Chloro-3-oxoadipate. 2,5-Dichloro-4-oxohex-2-enedioate + 2 NADH + 2 H+ <=> 2-Chloro-3-oxoadipate + Hydrochloric acid + 2 NAD+ (R06848, EC 1.3.1.32). Catalysed by maleylacetate reductase: NFA_43640.
  4'-Hydroxyacetophenone <=> 4-Hydroxyphenyl acetate. 4'-Hydroxyacetophenone + NADPH + H+ + Oxygen <=> 4-Hydroxyphenyl acetate + NADP+ + H2O (R06892, EC 1.14.13.84). Catalysed by 4-hydroxyacetophenone monooxygenase: NFA_33700.
  1-Hydroxymethylnaphthalene <=> 1-Naphthaldehyde. 1-Hydroxymethylnaphthalene + NAD+ <=> 1-Naphthaldehyde + NADH + H+ (R06917, EC 1.1.1.1). Catalysed by alcohol dehydrogenase: NFA_35620; S-(hydroxymethyl)glutathione dehydrogenase / alcohol dehydrogenase: NFA_12770, NFA_16040; alcohol dehydrogenase, propanol-preferring: NFA_22650, NFA_28910, NFA_35090, NFA_45080.
  (2-Naphthyl)methanol <=> 2-Naphthaldehyde. (2-Naphthyl)methanol + NAD+ <=> 2-Naphthaldehyde + NADH + H+ (R06927, EC 1.1.1.1). Catalysed by alcohol dehydrogenase: NFA_35620; S-(hydroxymethyl)glutathione dehydrogenase / alcohol dehydrogenase: NFA_12770, NFA_16040; alcohol dehydrogenase, propanol-preferring: NFA_22650, NFA_28910, NFA_35090, NFA_45080.
  2-Phenylacetamide <=> Phenylacetic acid. 2-Phenylacetamide + H2O <=> Phenylacetic acid + Ammonia (R02540, EC 3.5.1.4). Catalysed by amidase: NFA_18760, NFA_28320, NFA_33260, NFA_7560.
  Phenylacetonitrile <=> Phenylacetic acid. Phenylacetonitrile + 2 H2O <=> Phenylacetic acid + Ammonia (R07855, EC 3.5.5.1). Catalysed by nitrilase: NFA_32690.
  beta-1,2,3,4,5,6-Hexachlorocyclohexane <=> beta-2,3,4,5,6-Pentachlorocyclohexanol. beta-1,2,3,4,5,6-Hexachlorocyclohexane + H2O <=> beta-2,3,4,5,6-Pentachlorocyclohexanol + Hydrochloric acid (R07669, EC 3.8.1.5). Catalysed by haloalkane dehalogenase: NFA_26230.
  beta-2,3,4,5,6-Pentachlorocyclohexanol <=> beta-2,3,5,6-Tetrachloro-1,4-cyclohexanediol. beta-2,3,4,5,6-Pentachlorocyclohexanol + H2O <=> beta-2,3,5,6-Tetrachloro-1,4-cyclohexanediol + Hydrochloric acid (R07670, EC 3.8.1.5). Catalysed by haloalkane dehalogenase: NFA_26230.
  Thiobenzamide <=> Thiobenzamide S-oxide. Thiobenzamide + Oxygen + NADPH + H+ <=> Thiobenzamide S-oxide + NADP+ + H2O (R07836, EC 1.14.13.-). Catalysed by monooxygenase: NFA_11290, NFA_12780.
  Thiobenzamide S-oxide <=> Thiobenzamide S,S-dioxide. Thiobenzamide S-oxide + NADPH + H+ + Oxygen <=> Thiobenzamide S,S-dioxide + NADP+ + H2O (R07837, EC 1.14.13.-). Catalysed by monooxygenase: NFA_11290, NFA_12780.
  Benzonitrile <=> Benzoate. Benzonitrile + 2 H2O <=> Benzoate + Ammonia (R05591, EC 3.5.5.1). Catalysed by nitrilase: NFA_32690.
  Benzamide <=> Benzoate. Benzamide + H2O <=> Benzoate + Ammonia (R05590, EC 3.5.1.4). Catalysed by amidase: NFA_18760, NFA_28320, NFA_33260, NFA_7560.
  Links (R)-(+)-Citronellal and Citronellate. (R)-(+)-Citronellal + NAD+ + H2O <=> Citronellate + NADH + H+ (R08087, EC 1.2.1.-). Catalysed by citronellol/citronellal dehydrogenase: NFA_2150.
  Links (S)-(-)-Citronellal and Citronellate. (S)-(-)-Citronellal + NAD+ + H2O <=> Citronellate + NADH + H+ (R08096, EC 1.2.1.-). Catalysed by citronellol/citronellal dehydrogenase: NFA_2150.
  3-Fluorocatechol <=> 2-Fluoro-cis,cis-muconate. 3-Fluorocatechol + Oxygen <=> 2-Fluoro-cis,cis-muconate (R08114, EC 1.13.11.1). Catalysed by catechol 1,2-dioxygenase: NFA_35220.
  5-Fluoromuconolactone <=> 2-Maleylacetate. 5-Fluoromuconolactone + H2O <=> 2-Maleylacetate + Hydrofluoric acid (R08120, EC 3.1.1.45). Catalysed by carboxymethylenebutenolidase: NFA_2280, NFA_29410.
  4-Fluorocatechol <=> 3-Fluoro-cis,cis-muconate. 4-Fluorocatechol + Oxygen <=> 3-Fluoro-cis,cis-muconate (R08115, EC 1.13.11.1). Catalysed by catechol 1,2-dioxygenase: NFA_35220.
  4-Fluoromuconolactone <=> 2-Maleylacetate. 4-Fluoromuconolactone + H2O <=> 2-Maleylacetate + Hydrofluoric acid (R08121, EC 3.1.1.45). Catalysed by carboxymethylenebutenolidase: NFA_2280, NFA_29410.
  Tetrachlorocatechol <=> Tetrachloro-cis,cis-muconate. Tetrachlorocatechol + Oxygen <=> Tetrachloro-cis,cis-muconate (R09134, EC 1.13.11.1). Catalysed by catechol 1,2-dioxygenase: NFA_35220.
  2,3,5-Trichlorodienelactone <=> 2,3,5-Trichloromaleylacetate. 2,3,5-Trichlorodienelactone + H2O <=> 2,3,5-Trichloromaleylacetate (R09136, EC 3.1.1.45). Catalysed by carboxymethylenebutenolidase: NFA_2280, NFA_29410.
  2,3,5-Trichloromaleylacetate <=> 2,4-Dichloro-3-oxoadipate. 2,3,5-Trichloromaleylacetate + 2 NADH + 2 H+ <=> 2,4-Dichloro-3-oxoadipate + 2 NAD+ + Hydrochloric acid (R09137, EC 1.3.1.32). Catalysed by maleylacetate reductase: NFA_43640.
  2,3,5-Trichloromaleylacetate <=> 2,4-Dichloro-3-oxoadipate. 2,3,5-Trichloromaleylacetate + 2 NADPH + 2 H+ <=> 2,4-Dichloro-3-oxoadipate + 2 NADP+ + Hydrochloric acid (R09138, EC 1.3.1.32). Catalysed by maleylacetate reductase: NFA_43640.
  3-Chloro-2-methyldienelactone <=> 3-Chloro-2-methylmaleylacetate. 3-Chloro-2-methyldienelactone + H2O <=> 3-Chloro-2-methylmaleylacetate (R09220, EC 3.1.1.45). Catalysed by carboxymethylenebutenolidase: NFA_2280, NFA_29410.
  2-Chloro-5-methyl-cis-dienelactone <=> 2-Chloro-5-methylmaleylacetate. 2-Chloro-5-methyl-cis-dienelactone + H2O <=> 2-Chloro-5-methylmaleylacetate (R09222, EC 3.1.1.45). Catalysed by carboxymethylenebutenolidase: NFA_2280, NFA_29410.
  2-Chloro-5-methylmaleylacetate <=> 5-Methylmaleylacetate. 2-Chloro-5-methylmaleylacetate + NADH + H+ <=> 5-Methylmaleylacetate + NAD+ + Hydrochloric acid (R09223, EC 1.3.1.32). Catalysed by maleylacetate reductase: NFA_43640.
  5-Methylmaleylacetate <=> 2-Methyl-3-oxoadipate. 5-Methylmaleylacetate + NADH + H+ <=> 2-Methyl-3-oxoadipate + NAD+ (R09224, EC 1.3.1.32). Catalysed by maleylacetate reductase: NFA_43640.
  (4S)-Limonene-1,2-epoxide <=> (1R,2R,4S)-Limonene-1,2-diol. (4S)-Limonene-1,2-epoxide + H2O <=> (1R,2R,4S)-Limonene-1,2-diol (R09387, EC 3.3.2.8). Catalysed by limonene-1,2-epoxide hydrolase: NFA_41920, NFA_48080.
  5alpha-Androstane-3,17-dione <=> Androstenedione. 5alpha-Androstane-3,17-dione + Acceptor <=> Androstenedione + Reduced acceptor (R01834, EC 1.3.99.5). Catalysed by 3-oxo-5alpha-steroid 4-dehydrogenase: NFA_30830, NFA_4640, NFA_46590.
  5-Androstene-3,17-dione <=> Androstenedione (R09955, EC 5.3.3.1). Catalysed by steroid Delta-isomerase: NFA_13370, NFA_22430, NFA_5190.
  Links beta-Citronellol and (R)-(+)-Citronellal. beta-Citronellol + NAD+ <=> (R)-(+)-Citronellal + NADH + H+ (R10125, EC 1.1.1.-). Catalysed by citronellol/citronellal dehydrogenase: NFA_2150.
  Links (-)-Citronellol and (S)-(-)-Citronellal. (-)-Citronellol + NAD+ <=> (S)-(-)-Citronellal + NADH + H+ (R10126, EC 1.1.1.-). Catalysed by citronellol/citronellal dehydrogenase: NFA_2150.
  Methanesulfonic acid <=> Sulfite. Methanesulfonic acid + Reduced FMN + Oxygen <=> FMN + Sulfite + H2O + Formaldehyde (R10206, EC 1.14.14.34, 1.14.14.5). Catalysed by FMN reductase: NFA_23490, NFA_54320; alkanesulfonate monooxygenase: NFA_11530, NFA_11540, NFA_12010.
  o-Methoxyphenol <=> Catechol. o-Methoxyphenol + [Reduced NADPH---hemoprotein reductase] + Oxygen <=> Catechol + [Oxidized NADPH---hemoprotein reductase] + Formaldehyde + H2O (R12301, EC 1.14.14.-). Catalysed by aromatic O-demethylase, cytochrome P450 subunit: NFA_22290; aromatic O-demethylase, reductase subunit: NFA_22280.
  2-Aminoethylphosphonate <=> Phosphonoacetaldehyde. 2-Aminoethylphosphonate + Oxygen + H2O <=> Phosphonoacetaldehyde + Ammonia + Hydrogen peroxide (R13389, EC 1.5.3.27). Catalysed by 2-(methylaminoethyl)phosphonate oxidase: NFA_35260.
  3,24-Dioxocholest-4-en-26-oyl-CoA <=> 3-Oxochol-4-en-24-oyl-CoA. 3,24-Dioxocholest-4-en-26-oyl-CoA + CoA <=> 3-Oxochol-4-en-24-oyl-CoA + Propanoyl-CoA (R13467, EC 2.3.1.16). Catalysed by acetyl-CoA acyltransferase: fadA2, fadA3, NFA_20950, fadA8, fadA9, fadA12.
  3-Oxochol-4-en-24-oyl-CoA <=> 3-Oxochol-4,22-dien-24-oyl-CoA. 3-Oxochol-4-en-24-oyl-CoA + Acceptor <=> 3-Oxochol-4,22-dien-24-oyl-CoA + Reduced acceptor (R13468, EC 1.3.99.-). Catalysed by 3-oxochol-4-en-24-oyl-CoA dehydrogenase: fadE2 (NFA_4480).
  (22S)-Hydroxy-3-oxochol-4-en-24-oyl-CoA <=> 3,22-Dioxochol-4-en-24-oyl-CoA. (22S)-Hydroxy-3-oxochol-4-en-24-oyl-CoA + NAD+ <=> 3,22-Dioxochol-4-en-24-oyl-CoA + NADH + H+ (R13470, EC 1.1.1.-). Catalysed by (22S)-hydroxy-3-oxochol-4-en-24-oyl-CoA dehydrogenase: NFA_5340.
  3,22-Dioxochol-4-en-24-oyl-CoA <=> 3-Oxopregnene-20-carboxyl-CoA. 3,22-Dioxochol-4-en-24-oyl-CoA + CoA <=> 3-Oxopregnene-20-carboxyl-CoA + Acetyl-CoA (R13471, EC 2.3.1.16). Catalysed by acetyl-CoA acyltransferase: fadA2, fadA3, NFA_20950, fadA8, fadA9, fadA12.
  3-Oxo-4,17-pregnadiene-20-carboxyl-CoA <=> 17-Hydroxy-3-oxo-4-pregnene-20-carboxyl-CoA. 3-Oxo-4,17-pregnadiene-20-carboxyl-CoA + H2O <=> 17-Hydroxy-3-oxo-4-pregnene-20-carboxyl-CoA (R13473, EC 4.2.1.-). Catalysed by 3-oxo-4,17-pregnadiene-20-carboxyl-CoA hydratase alpha subunit: NFA_4510; 3-oxo-4,17-pregnadiene-20-carboxyl-CoA hydratase beta subunit: NFA_4520.
  17-Hydroxy-3-oxo-4-pregnene-20-carboxyl-CoA <=> Androstenedione. 17-Hydroxy-3-oxo-4-pregnene-20-carboxyl-CoA <=> Androstenedione + Propanoyl-CoA (R13474, EC 4.1.3.-). Catalysed by 17-hydroxy-3-oxo-4-pregnene-20-carboxyl-CoA lyase: NFA_4530.
  (2E)-3-[(3aS,4S,5R,7aS)-5-Hydroxy-7a-methyl-1-oxooctahydro-1H-inden-4-yl]prop-2-enoyl-CoA <=> 3-[(3aS,4S,5R,7aS)-5-Hydroxy-7a-methyl-1-oxooctahydro-1H-inden-4-yl]-3-hydroxypropanoyl-CoA. (2E)-3-[(3aS,4S,5R,7aS)-5-Hydroxy-7a-methyl-1-oxooctahydro-1H-inden-4-yl]prop-2-enoyl-CoA + H2O <=> 3-[(3aS,4S,5R,7aS)-5-Hydroxy-7a-methyl-1-oxooctahydro-1H-inden-4-yl]-3-hydroxypropanoyl-CoA (R13477, EC 4.2.1.-). Catalysed by enoyl-CoA hydratase: NFA_34100.
  3-[(3aS,4S,5R,7aS)-5-Hydroxy-7a-methyl-1-oxooctahydro-1H-inden-4-yl]-3-oxopropanoyl-CoA <=> (3aS,4S,5R,7aS)-5-Hydroxy-7a-methyl-1-oxooctahydro-1H-indene-4-carboxyl-CoA + Acetyl-CoA. 3-[(3aS,4S,5R,7aS)-5-Hydroxy-7a-methyl-1-oxooctahydro-1H-inden-4-yl]-3-oxopropanoyl-CoA + CoA <=> (3aS,4S,5R,7aS)-5-Hydroxy-7a-methyl-1-oxooctahydro-1H-indene-4-carboxyl-CoA + Acetyl-CoA (R13479, EC 2.3.1.16). Catalysed by acetyl-CoA acyltransferase: fadA2, fadA3, NFA_20950, fadA8, fadA9, fadA12.
  (3aS,4S,5R,7aS)-5-Hydroxy-7a-methyl-1-oxooctahydro-1H-indene-4-carboxyl-CoA <=> (7aS)-7a-Methyl-1,5-dioxo-2,3,5,6,7,7a-hexahydro-1H-indene-4-carboxyl-CoA (R13480). Catalysed by hydroxylacyl dehydrogenase: NFA_4850; acyl-CoA dehydrogenase: NFA_5070.
  (3R)-2-(2-carboxyethyl)-3-methyl-6-oxocyclohex-1-ene-1-carboxyl-CoA <=> 9-Carboxy-6-methyl-3,7-dioxononanoyl-CoA. (3R)-2-(2-carboxyethyl)-3-methyl-6-oxocyclohex-1-ene-1-carboxyl-CoA + H2O <=> 9-Carboxy-6-methyl-3,7-dioxononanoyl-CoA (R13482, EC 4.1.-.-). Catalysed by COCHEA-CoA hydrolase alpha subunit: NFA_5090; COCHEA-CoA hydrolase beta subunit: NFA_5080.
  9-Carboxy-6-methyl-3,7-dioxononanoyl-CoA <=> 7-Carboxy-4-methyl-5-oxoheptanoyl-CoA. 9-Carboxy-6-methyl-3,7-dioxononanoyl-CoA + CoA <=> 7-Carboxy-4-methyl-5-oxoheptanoyl-CoA + Acetyl-CoA (R13483, EC 2.3.1.16). Catalysed by acetyl-CoA acyltransferase: fadA2, fadA3, NFA_20950, fadA8, fadA9, fadA12.
  Guanidine <=> Carboxyguanidine. ATP + Guanidine + HCO3- <=> ADP + Orthophosphate + Carboxyguanidine (R13626, EC 6.3.4.26). Catalysed by urea/guanidine carboxylase: NFA_22190.
  Carboxyguanidine <=> Urea-1-carboxylate. Carboxyguanidine + H2O <=> Urea-1-carboxylate + Ammonia (R13628, EC 3.5.1.140). Catalysed by carboxyguanidine deiminase: NFA_22210; carboxyguanidine deiminase: NFA_22200.

[Other genes on the map]
  NFA_53650: putative fatty acid-CoA racemase [K01796; EC 5.1.99.4]
  NFA_12140: putative ferredoxin [K04755]
  NFA_33870: putative ferredoxin [K04755]
  NFA_54330: putative monooxygenase [K17228; EC 1.14.14.35]
  fadE3 (NFA_4490): putative acyl-CoA dehydrogenase [K22821; EC 1.3.99.-]
  fadE4 (NFA_4500): putative acyl-CoA dehydrogenase [K22822; EC 1.3.99.-]
  NFA_35140: putative dehydrogenase [K22969; EC 1.1.1.47]
  NFA_4620: hypothetical protein [K28218; EC 4.2.1.-]
  fadE5 (NFA_4790): putative acyl-CoA dehydrogenase [K28221; EC 1.3.99.-]
  fadE8 (NFA_4840): putative acyl-CoA dehydrogenase [K28222; EC 1.3.99.-]
  NFA_5120: putative short chain dehydrogenase [K28225; EC 1.1.-.-]
  echA4 (NFA_5100): putative enoyl-CoA hydratase/isomerase family protein [K28227; EC 4.1.-.-]
  fadE7 (NFA_4810): putative acyl-CoA dehydrogenase [K28230; EC 1.3.99.-]
  fadE6 (NFA_4800): putative acyl-CoA dehydrogenase [K28231; EC 1.3.99.-]
  echA3 (NFA_4820): putative enoyl-CoA hydratase/isomerase family protein [K28232; EC 4.2.1.-]

This pathway is Microbial metabolism in diverse environments - Nocardia farcinica IFM 10152.
KEGG pathway nfa01120

[Modules complete in this genome]
  Ectoine biosynthesis, aspartate => ectoine (M00033)
  Pentose phosphate pathway (Pentose phosphate cycle) (M00004)
  Pentose phosphate pathway, oxidative phase, glucose-6P => ribulose-5P (M00006)
  Pentose phosphate pathway, non-oxidative phase, fructose-6P => ribose-5P (M00007)
  Assimilatory sulfate reduction, sulfate => H2S (M00176)
  Dissimilatory nitrate reduction, nitrate => ammonia (M00530)
  Phosphate acetyltransferase-acetate kinase pathway, acetyl-CoA => acetate (M00579)
  CAM (Crassulacean acid metabolism), dark (M00168)

[Related pathways]
  Glycolysis / Gluconeogenesis; Citrate cycle (TCA cycle); Pentose phosphate pathway; Fructose and mannose metabolism; Ascorbate and aldarate metabolism; Purine metabolism; Glycine, serine and threonine metabolism; Lysine biosynthesis; Lysine degradation; Tyrosine metabolism; Phenylalanine metabolism; Chlorocyclohexane and chlorobenzene degradation; Benzoate degradation; Fluorobenzoate degradation; Inositol phosphate metabolism; Pyruvate metabolism; Dioxin degradation; Xylene degradation; Toluene degradation; Chloroalkane and chloroalkene degradation; Naphthalene degradation; Aminobenzoate degradation; Glyoxylate and dicarboxylate metabolism; Styrene degradation; Methane metabolism; Carbon fixation in photosynthetic organisms; Vitamin B6 metabolism; Nicotinate and nicotinamide metabolism; Atrazine degradation; Limonene degradation; Pinene, camphor and geraniol degradation; Nitrogen metabolism; Sulfur metabolism; Caprolactam degradation; Steroid degradation
